One subsystem of NT5004 (franciscozorrilla/melanie_screen_GEMs), a genome-scale metabolic model of an organism or community that the file does not name: 13 reactions and 11 genes.
The model file names no subsystems; reactions are grouped by the subsystem or pathway that their identifiers have in BiGG, VMH, KEGG or MetaCyc, so a group may be only a fragment of its pathway.

1. Quinon:iron(III) oxidoreductase
   2 Fe3+ [extracellular space] + Ubiquinol [cytosol] => 2 Fe2+ [extracellular space] + 2 H+ [extracellular space] + Ubiquinone [cytosol]

2. NADH dehydrogenase
   3 H+ [cytosol] + NADH [cytosol] + Ubiquinone [cytosol] => NAD+ [cytosol] + 2 H+ [extracellular space] + Ubiquinol [cytosol]
   Genes: NZ_CP040530_1_2835

3. Succinate dehydrogenase cytochrome b
   FADH2 + Ubiquinone => FAD + Ubiquinol  (cytosol)
   Genes: NZ_CP040530_1_4812

4. Cytochrome-c oxidase (2 protons translocated) periplasm, EC 1.9.3.1
   4 H+ [cytosol] + 0.5 O2 [cytosol] + 2 Ferrocytochrome C [cytosol] => H2O [cytosol] + 2 H+ [periplasm] + 2 Ferricytochrome c [cytosol]

5. Cytochrome b Cytochrome c electron transfer
   Ferrocytochrome c C42H53FeN8O6S2 + Ferricytochrome c <=> Ferricytochrome b + Ferrocytochrome C  (cytosol)
   Genes: NZ_CP040530_1_4343

6. Cytochrome b Menaquinone oxidoreductase
   Menaquinol 8 [cytosol] + 2 Ferricytochrome b [cytosol] => Menaquinone 8 [cytosol] + 2 H+ [periplasm] + 2 Ferrocytochrome c C42H53FeN8O6S2 [cytosol]

7. Menaquinone:FAD oxidoreductase
   FADH2 + Menaquinone 8 => FAD + Menaquinol 8  (cytosol)
   Genes: NZ_CP040530_1_4548

8. Periplasmic Cytochromes Intracellular cytochrome electron transfer (proton coupled, 1 H+ in)
   H+ [cytosol] + Ferricytochrome c [cytosol] + Periplasmic cytochromes c type - reduced [periplasm] => H+ [periplasm] + Ferrocytochrome C [cytosol] + Periplasmic cytochromes c type oxidized [periplasm]
   Genes: NZ_CP040530_1_4343

9. Ferredoxin NADH linked hydrogenase
   3 H+ + NADH + Ferredoxin (reduced form 4:2) => 2 H2 + NAD+ + Ferredoxin (oxidized form 4:2)  (cytosol)
   Genes: NZ_CP040530_1_4332 or (NZ_CP040530_1_2833 and NZ_CP040530_1_2834 and NZ_CP040530_1_2835)

10. Ferredoxin NADPH linked hydrogenase
   2 H2 + NADP+ + Ferredoxin (oxidized form 4:2) <=> 3 H+ + NADPH + Ferredoxin (reduced form 4:2)  (cytosol)
   Genes: NZ_CP040530_1_4332 or (NZ_CP040530_1_2833 and NZ_CP040530_1_2834 and NZ_CP040530_1_2835)

11. NAD:FAD oxidoreductase
   FADH2 + 2 NAD+ + Ferredoxin (reduced form 4:2) <=> FAD + 2 NADH + Ferredoxin (oxidized form 4:2)  (cytosol)
   Genes: NZ_CP040530_1_4548

12. Rubredoxin oxidoreductase
   NADH + 2 Rubredoxin oxidized => H+ + NAD+ + 2 Rubredoxin reduced  (cytosol)
   Genes: (NZ_CP040530_1_2927 and NZ_CP040530_1_294) or (NZ_CP040530_1_294 and NZ_CP040530_1_395)

13. Rubredoxin oxygen reductase
   4 H+ + O2 + 4 Rubredoxin reduced => 2 H2O + 4 Rubredoxin oxidized  (cytosol)
   Genes: (NZ_CP040530_1_2028 and NZ_CP040530_1_2927) or (NZ_CP040530_1_2028 and NZ_CP040530_1_395)

Genes: NZ_CP040530_1_4343, NZ_CP040530_1_4548, NZ_CP040530_1_4332, NZ_CP040530_1_2833, NZ_CP040530_1_2834, NZ_CP040530_1_2835, NZ_CP040530_1_2927, NZ_CP040530_1_294, NZ_CP040530_1_395, NZ_CP040530_1_2028, NZ_CP040530_1_4812

Subsystem: Energy Metabolism